One subsystem of 1262924.0 (lanl/friendlyNets), a genome-scale metabolic model of Prevotella sp. CAG:279: 8 reactions and 7 genes.
The model file names no subsystems; reactions are grouped by the subsystem or pathway that their identifiers have in BiGG, VMH, KEGG or MetaCyc, so a group may be only a fragment of its pathway.

- Toxopyrimidine + ATP -> 4-Amino-5-phosphomethyl-2-methylpyrimidine + ADP + H+ in the cytosol. ATP:4-amino-5-hydroxymethyl-2-methylpyrimidine 5-phosphotransferase (EC 2.7.1.49), encoded by CDE39800.1.
- ATP + H+ + 4-Amino-5-phosphomethyl-2-methylpyrimidine -> ADP + 4-Amino-2-methyl-5-diphosphomethylpyrimidine in the cytosol. ATP:4-amino-2-methyl-5-phosphomethylpyrimidine phosphotransferase (EC 2.7.4.7), encoded by CDE39800.1.
- 4-Methyl-5--2-phosphoethyl-thiazole + 4-Amino-2-methyl-5-diphosphomethylpyrimidine -> Thiamine phosphate + PPi in the cytosol. 2-methyl-4-amino-5-hydroxymethylpyrimidine-diphosphate:4-methyl-5-(2-phosphoethyl)-thiazole 2-methyl-4-aminopyridine-5-methenyltransferase (EC 2.5.1.3), encoded by CDE39797.1.
- ATP + H+ + Thiamine phosphate -> ADP + TPP in the cytosol. ATP:thiamin-phosphate phosphotransferase (EC 2.7.4.16), encoded by CDE41126.1.
- 2 H+ + 4-Amino-2-methyl-5-diphosphomethylpyrimidine + 2-(2-Carboxy-4-methylthiazol-5-yl)ethyl phosphate -> CO2 + PPi + Thiamine phosphate in the cytosol. thiamine-phosphate diphosphorylase (EC 2.5.1.3), encoded by CDE39797.1.
- S-Adenosyl-L-methionine + AIR <-> CO + 5'-Deoxyadenosine + Formate + L-Methionine + H+ + 4-Amino-5-phosphomethyl-2-methylpyrimidine in the cytosol. thiC (gene name) (EC 4.1.99.17), encoded by CDE39795.1.
- Pyruvate + H+ + Glyceraldehyde3-phosphate -> CO2 + 1-deoxy-D-xylulose5-phosphate in the cytosol. 1-Deoxy-D-xylulose-5-phosphate pyruvate-lyase (carboxylating) (EC 2.2.1.7), encoded by CDE41336.1 or CDE41970.1.
- (2R,5Z)-4-methyl-5-[2-(phosphonatooxy)ethylidene]-2,5-dihydro-1,3-thiazole-2-carboxylate -> 2-(2-Carboxy-4-methylthiazol-5-yl)ethyl phosphate in the cytosol. 2-(2-carboxy-4-methylthiazol-5-yl)ethyl phosphate isomerase (EC 5.3.99.10), encoded by CDE39798.1.

Genes: CDE39797.1, CDE39800.1, CDE41336.1, CDE41970.1, CDE41126.1, CDE39798.1, CDE39795.1

Subsystem: Thiamine metabolism